Tryptophan metabolism in Parabacteroides sp ASF519
Subsystem of AGORA2 Parabacteroides sp ASF519, a genome-scale metabolic model of Parabacteroides sp ASF519, version 2.01. It holds 8 reactions and 7 genes.
Reactions are grouped by the subsystem they have in other AGORA2 strains.

1. anthranilate synthase, EC 4.1.3.27
   chorismate + L-glutamine => anthranilate + L-glutamate + H+ + Pyruvate  (cytoplasm)
   Genes: C825_RS01455 and C825_RS01460

2. anthranilate phosphoribosyltransferase, EC 2.4.2.18
   anthranilate + 5-Phospho-alpha-D-ribose 1-diphosphate => Diphosphate + N-(5-Phospho-D-ribosyl)anthranilate  (cytoplasm)
   Genes: C825_RS01465

3. phosphoribosylanthranilate isomerase, EC 5.3.1.24
   N-(5-Phospho-D-ribosyl)anthranilate <=> 1-(2-Carboxyphenylamino)-1-deoxy-D-ribulose 5-phosphate  (cytoplasm)
   Genes: C825_RS01475

4. indole-3-glycerol-phosphate synthase, EC 4.1.1.48
   1-(2-Carboxyphenylamino)-1-deoxy-D-ribulose 5-phosphate + H+ => C-(3-Indolyl)-glycerol 3-phosphate + CO2 + H2O  (cytoplasm)
   Genes: C825_RS01470

5. tryptophan synthase (indoleglycerol phosphate), EC 4.2.1.20
   C-(3-Indolyl)-glycerol 3-phosphate + L-serine => Glyceraldehyde 3-phosphate + H2O + L-tryptophan  (cytoplasm)
   Genes: C825_RS01480 and C825_RS01450

6. (1S,2R)-1-C-(indol-3-yl)glycerol 3-phosphate, EC 4.2.1.20
   C-(3-Indolyl)-glycerol 3-phosphate <=> Glyceraldehyde 3-phosphate + Indole  (cytoplasm)
   Genes: C825_RS01450 and C825_RS01480

7. tryptophan synthase (indole), EC 4.2.1.122, 4.2.1.20
   Indole + L-serine => H2O + L-tryptophan  (cytoplasm)
   Genes: C825_RS01450 and C825_RS01480

8. anthranilate synthase 2, EC 4.1.3.27
   chorismate + Ammonium => anthranilate + H2O + H+ + Pyruvate  (cytoplasm)
   Genes: C825_RS01455 and C825_RS01460

Genes: C825_RS01465, C825_RS01455, C825_RS01460, C825_RS01470, C825_RS01475, C825_RS01480, C825_RS01450